One subsystem of Path2Models BMID000000140984, a genome-scale metabolic model of Staphylococcus aureus (strain MW2): 22 reactions and 20 genes.
The model assigns no subsystems; reactions are grouped by the KEGG pathway of their KEGG reaction, so a group may be only a fragment of its pathway. Arrows are two-way because the pipeline did not curate directions.

1. D-fructose-1,6-bisphosphate D-glyceraldehyde-3-phosphate-lyase (glycerone-phosphate-forming), EC 4.1.2.13
   D-fructofuranose 1,6-bisphosphate(4-) <-> D-glyceraldehyde 3-phosphate + glycerone phosphate  (intracellular)
   Genes: MW2049 or MW2525
   KEGG R01068, R01070

2. 2-deoxy-D-ribose-5-phosphate acetaldehyde-lyase (D-glyceraldehyde-3-phosphate-forming), EC 4.1.2.4
   D-glyceraldehyde 3-phosphate + acetaldehyde <-> 2-deoxy-D-ribofuranose 5-phosphate(2-)  (intracellular)
   Genes: MW0112 or MW2061
   KEGG R01066

3. R02750, EC 2.7.1.15
   H(+) + 2-deoxy-D-ribofuranose 5-phosphate(2-) + ADP <-> ATP + Deoxyribose  (intracellular)
   Genes: MW0244
   KEGG R02750

4. 2-deoxy-D-ribose 1-phosphate 1,5-phosphomutase, EC 5.4.2.7
   2-deoxy-alpha-D-ribose 1-phosphate(2-) <-> 2-deoxy-D-ribofuranose 5-phosphate(2-)  (intracellular)
   Genes: MW0113
   KEGG R02749

5. Sedoheptulose-7-phosphate:D-glyceraldehyde-3-phosphate glycolaldehyde transferase, EC 2.2.1.1
   sedoheptulose 7-phosphate(2-) + D-glyceraldehyde 3-phosphate <-> D-xylulose 5-phosphate(2-) + D-ribose 5-phosphate  (intracellular)
   Genes: MW1229
   KEGG R01641

6. ATP:D-ribose-5-phosphate diphosphotransferase, EC 2.7.6.1
   H(+) + AMP + 5-phosphoribosyl diphosphate <-> ATP + D-ribose 5-phosphate  (intracellular)
   Genes: MW0455
   KEGG R01049

7. D-Ribose 1,5-phosphomutase, EC 5.4.2.2, 5.4.2.7
   alpha-D-ribose 1-phosphate(2-) <-> D-ribose 5-phosphate  (intracellular)
   Genes: MW0113 or MW2411
   KEGG R01057

8. ATP:D-ribose 5-phosphotransferase, EC 2.7.1.15
   H(+) + ADP + D-ribose 5-phosphate <-> ATP + beta-D-ribose  (intracellular)
   Genes: MW0244
   KEGG R01051

9. D-ribose-5-phosphate aldose-ketose-isomerase, EC 5.3.1.20, 5.3.1.6
   D-ribulose 5-phosphate(2-) <-> D-ribose 5-phosphate  (intracellular)
   Genes: MW2256
   KEGG R01056

10. D-Ribulose-5-phosphate 3-epimerase, EC 5.1.3.1
   D-xylulose 5-phosphate(2-) <-> D-ribulose 5-phosphate(2-)  (intracellular)
   Genes: MW1105
   KEGG R01529

11. 6-phospho-D-gluconate:NADP+ 2-oxidoreductase (decarboxylating), EC 1.1.1.-, 1.1.1.44
   CO(2) + D-ribulose 5-phosphate(2-) + NADPH <-> 6-phosphonatooxy-D-gluconate + NADP(+)  (intracellular)
   Genes: MW1464
   KEGG R01528

12. ATP:D-Gluconate 6-phosphotransferase, EC 2.7.1.12
   H(+) + 6-phosphonatooxy-D-gluconate + ADP <-> ATP + D-gluconate  (intracellular)
   Genes: MW2424
   KEGG R01737

13. D-glucose-6-phosphate:NADP+ 1-oxidoreductase, EC 1.1.1.49
   H(+) + 6-O-phosphono-D-glucono-1,5-lactone + NADPH <-> NADP(+) + beta-D-glucose 6-phosphate(2-)  (intracellular)
   Genes: MW1459
   KEGG R00835, R02736

14. alpha-D-Glucose 6-phosphate ketol-isomerase, EC 5.1.3.15, 5.3.1.9
   alpha-D-glucose 6-phosphate(2-) <-> beta-D-glucose 6-phosphate(2-)  (intracellular)
   Genes: MW0844
   KEGG R02739

15. D-arabino-hex-3-ulose-6-phosphate formaldehyde-lyase (D-ribulose-5-phosphate-forming), EC 4.1.2.-, 4.1.2.43
   D-ribulose 5-phosphate(2-) + formaldehyde <-> D-arabino-hex-3-ulose 6-phosphate(2-)  (intracellular)
   Genes: MW0525
   KEGG R05338

16. D-arabino-hex-3-ulose-6-phosphate isomerase, EC 5.3.1.27
   beta-D-fructofuranose 6-phosphate(2-) <-> D-arabino-hex-3-ulose 6-phosphate(2-)  (intracellular)
   Genes: MW0526
   KEGG R05339, R09780

17. D-Fructose 6-phosphate:D-glyceraldehyde-3-phosphate glycolaldehyde transferase, EC 2.2.1.1
   D-xylulose 5-phosphate(2-) + D-erythrose 4-phosphate(2-) <-> D-glyceraldehyde 3-phosphate + beta-D-fructofuranose 6-phosphate(2-)  (intracellular)
   Genes: MW1229
   KEGG R01067, R01830

18. sedoheptulose-7-phosphate:D-glyceraldehyde-3-phosphate glyceronetransferase, EC 2.2.1.2
   D-erythrose 4-phosphate(2-) + beta-D-fructofuranose 6-phosphate(2-) <-> sedoheptulose 7-phosphate(2-) + D-glyceraldehyde 3-phosphate  (intracellular)
   Genes: MW1721
   KEGG R01827, R08575

19. ATP:D-fructose-6-phosphate 1-phosphotransferase, EC 2.7.1.11
   H(+) + D-fructofuranose 1,6-bisphosphate(4-) + ADP <-> ATP + beta-D-fructofuranose 6-phosphate(2-)  (intracellular)
   Genes: MW1642 or MW2435
   KEGG R00756, R04779

20. D-Fructose-1,6-bisphosphate 1-phosphohydrolase, EC 3.1.3.11
   H2O + D-fructofuranose 1,6-bisphosphate(4-) <-> beta-D-fructofuranose 6-phosphate(2-) + phosphate  (intracellular)
   Genes: MW2435 or MW1642
   KEGG R00762, R04780

21. alpha-D-Glucose 6-phosphate ketol-isomerase, EC 5.3.1.9
   beta-D-fructofuranose 6-phosphate(2-) <-> alpha-D-glucose 6-phosphate(2-)  (intracellular)
   Genes: MW0844
   KEGG R02740

22. ADP:D-fructose-6-phosphate 1-phosphotransferase, EC 2.7.1.146
   H(+) + AMP + D-fructofuranose 1,6-bisphosphate(4-) <-> ADP + beta-D-fructofuranose 6-phosphate(2-)  (intracellular)
   Genes: MW1642 or MW2435
   KEGG R05805, R09084

Subsystem: Pentose phosphate pathway